# Biosynthesis of cofactors - Vibrio chaetopteri (part 1 of 2)
KEGG pathway vck01240
Organism: Vibrio chaetopteri (Prokaryotes > Bacteria > other Gammaproteobacteria > Vibrio)
Derived from the reference map by orthology, which does not show that the pathway is active here.
Class: Pathway map

[Heme biosynthesis, plants and bacteria, glutamate => heme (module M00121, complete in this genome)]
(1) L-Glutamate => L-Glutamyl-tRNA(Glu). tRNA(Glu) + L-Glutamate + ATP <=> L-Glutamyl-tRNA(Glu) + Diphosphate + AMP (R05578, EC 6.1.1.17). Catalysed by glutamyl-tRNA synthetase: gltX (PG915_12940).
(2) L-Glutamyl-tRNA(Glu) => (S)-4-Amino-5-oxopentanoate. L-Glutamyl-tRNA(Glu) + NADPH + H+ <=> (S)-4-Amino-5-oxopentanoate + tRNA(Glu) + NADP+ (R04109, EC 1.2.1.70). Catalysed by glutamyl-tRNA reductase: hemA (PG915_04825).
(3) (S)-4-Amino-5-oxopentanoate => 5-Aminolevulinate. 5-Aminolevulinate <=> (S)-4-Amino-5-oxopentanoate (R02272, EC 5.4.3.8). Catalysed by glutamate-1-semialdehyde 2,1-aminomutase: hemL (PG915_03190), PG915_22485.
(4) 5-Aminolevulinate => Porphobilinogen. 2 5-Aminolevulinate <=> Porphobilinogen + 2 H2O (R00036, EC 4.2.1.24). Catalysed by porphobilinogen synthase: hemB (PG915_00110).
(5) Porphobilinogen => Hydroxymethylbilane. 4 Porphobilinogen + H2O <=> Hydroxymethylbilane + 4 Ammonia (R00084, EC 2.5.1.61). Catalysed by hydroxymethylbilane synthase: hemC (PG915_01270).
(6) Hydroxymethylbilane => Uroporphyrinogen III. Hydroxymethylbilane <=> Uroporphyrinogen III + H2O (R03165, EC 4.2.1.75). Catalysed by uroporphyrinogen-III synthase: PG915_01265.
(7) Uroporphyrinogen III => Coproporphyrinogen III. Uroporphyrinogen III <=> Coproporphyrinogen III + 4 CO2 (R03197, EC 4.1.1.37). Catalysed by uroporphyrinogen decarboxylase: hemE (PG915_01595).
(8) Coproporphyrinogen III => Protoporphyrinogen IX. Coproporphyrinogen III + Oxygen <=> Protoporphyrinogen IX + 2 CO2 + 2 H2O (R03220, EC 1.3.3.3). Catalysed by coproporphyrinogen III oxidase: hemF (PG915_01010). Alternatively: Coproporphyrinogen III + 2 S-Adenosyl-L-methionine <=> Protoporphyrinogen IX + 2 CO2 + 2 L-Methionine + 2 5'-Deoxyadenosine (R06895, EC 1.3.98.3). Catalysed by oxygen-independent coproporphyrinogen III oxidase: hemN (PG915_01460).
(9) Protoporphyrinogen IX => Protoporphyrin. Protoporphyrinogen IX + 3 Quinone <=> Protoporphyrin + 3 Hydroquinone (R09489, EC 1.3.5.3). Catalysed by menaquinone-dependent protoporphyrinogen oxidase: hemG (PG915_00625).
(10) Protoporphyrin => Heme. Protoporphyrin + Fe2+ <=> Heme + 2 H+ (R00310, EC 4.98.1.1). Catalysed by protoporphyrin/coproporphyrin ferrochelatase: hemH (PG915_12700).

[Cobalamin biosynthesis, cobyrinate a,c-diamide => cobalamin (module M00122, complete in this genome)]
(1) Cob(II)yrinate a,c diamide => Adenosyl cobyrinate a,c diamide. 2 ATP + 2 Cob(II)yrinate a,c diamide + [Reduced NADPH---hemoprotein reductase] <=> 2 Triphosphate + 2 Adenosyl cobyrinate a,c diamide + [Oxidized NADPH---hemoprotein reductase] (R12184, EC 2.5.1.17). Catalysed by cob(I)alamin adenosyltransferase: cobO (PG915_05240).
(2) Adenosyl cobyrinate a,c diamide => Adenosyl cobyrinate hexaamide. Adenosyl cobyrinate a,c diamide + 4 L-Glutamine + 4 ATP + 4 H2O <=> Adenosyl cobyrinate hexaamide + 4 L-Glutamate + 4 Orthophosphate + 4 ADP (R05225, EC 6.3.5.10). Catalysed by adenosylcobyric acid synthase: PG915_23175.
(3) Adenosyl cobyrinate hexaamide => Adenosyl cobinamide. ATP + Adenosyl cobyrinate hexaamide + (R)-1-Aminopropan-2-ol <=> ADP + Orthophosphate + Adenosyl cobinamide (R07302, EC 6.3.1.10). Catalysed by adenosylcobinamide-phosphate synthase: PG915_03380.
(4) Adenosyl cobinamide => Adenosyl cobinamide phosphate. Adenosyl cobinamide + ATP <=> Adenosyl cobinamide phosphate + ADP (R05221, EC 2.7.1.156). Catalysed by adenosylcobinamide kinase / adenosylcobinamide-phosphate guanylyltransferase: cobU (PG915_09825). Alternatively: Adenosyl cobinamide + GTP <=> Adenosyl cobinamide phosphate + GDP (R06558, EC 2.7.1.156). Catalysed by adenosylcobinamide kinase / adenosylcobinamide-phosphate guanylyltransferase: cobU.
- Alternative to steps 3-4: Adenosyl cobyrinate hexaamide => Adenosyl cobinamide phosphate. Adenosyl cobyrinate hexaamide + D-1-Aminopropan-2-ol O-phosphate + ATP <=> Adenosyl cobinamide phosphate + ADP + Orthophosphate (R06529, EC 6.3.1.10). Catalysed by adenosylcobinamide-phosphate synthase: PG915_03380.
(5) Adenosyl cobinamide phosphate => Adenosine-GDP-cobinamide. Adenosyl cobinamide phosphate + GTP <=> Adenosine-GDP-cobinamide + Diphosphate (R05222, EC 2.7.7.62). Catalysed by adenosylcobinamide kinase / adenosylcobinamide-phosphate guanylyltransferase: cobU.
(6) New starting compound: Dimethylbenzimidazole => N1-(5-Phospho-alpha-D-ribosyl)-5,6-dimethylbenzimidazole. Nicotinate D-ribonucleotide + Dimethylbenzimidazole <=> Nicotinate + N1-(5-Phospho-alpha-D-ribosyl)-5,6-dimethylbenzimidazole + H+ (R04148, EC 2.4.2.21). Catalysed by nicotinate-nucleotide--dimethylbenzimidazole phosphoribosyltransferase: cobT (PG915_09835).
(7) N1-(5-Phospho-alpha-D-ribosyl)-5,6-dimethylbenzimidazole => alpha-Ribazole. N1-(5-Phospho-alpha-D-ribosyl)-5,6-dimethylbenzimidazole + H2O <=> alpha-Ribazole + Orthophosphate (R04594, EC 3.1.3.73). Catalysed by alpha-ribazole phosphatase: PG915_09820.
(8) Adenosine-GDP-cobinamide + alpha-Ribazole => Cobamide coenzyme. Cobamide coenzyme + GMP <=> Adenosine-GDP-cobinamide + alpha-Ribazole (R05223, EC 2.7.8.26). Catalysed by adenosylcobinamide-GDP ribazoletransferase: PG915_09830.

[Riboflavin biosynthesis, plants and bacteria, GTP => riboflavin/FMN/FAD (module M00125, complete in this genome)]
(1) GTP => 2,5-Diamino-6-(5-phospho-D-ribosylamino)pyrimidin-4(3H)-one. GTP + 4 H2O <=> Formate + 2,5-Diamino-6-(5-phospho-D-ribosylamino)pyrimidin-4(3H)-one + 2 Orthophosphate (R00425, EC 3.5.4.25). Catalysed by GTP cyclohydrolase II: ribA (PG915_06805); 3,4-dihydroxy 2-butanone 4-phosphate synthase / GTP cyclohydrolase II: ribBA (PG915_12395).
(2) 2,5-Diamino-6-(5-phospho-D-ribosylamino)pyrimidin-4(3H)-one => 5-Amino-6-(5'-phosphoribosylamino)uracil. 2,5-Diamino-6-(5-phospho-D-ribosylamino)pyrimidin-4(3H)-one + H2O <=> 5-Amino-6-(5'-phosphoribosylamino)uracil + Ammonia (R03459, EC 3.5.4.26). Catalysed by diaminohydroxyphosphoribosylaminopyrimidine deaminase / 5-amino-6-(5-phosphoribosylamino)uracil reductase: ribD (PG915_12405).
(3) 5-Amino-6-(5'-phosphoribosylamino)uracil => 5-Amino-6-(5'-phospho-D-ribitylamino)uracil. 5-Amino-6-(5'-phospho-D-ribitylamino)uracil + NADP+ <=> 5-Amino-6-(5'-phosphoribosylamino)uracil + NADPH + H+ (R03458, EC 1.1.1.193). Catalysed by diaminohydroxyphosphoribosylaminopyrimidine deaminase / 5-amino-6-(5-phosphoribosylamino)uracil reductase: ribD.
(4) 5-Amino-6-(5'-phospho-D-ribitylamino)uracil => 5-Amino-6-(1-D-ribitylamino)uracil. 5-Amino-6-(5'-phospho-D-ribitylamino)uracil + H2O <=> 5-Amino-6-(1-D-ribitylamino)uracil + Orthophosphate (R07280, EC 3.1.3.104). Catalysed by FMN hydrolase / 5-amino-6-(5-phospho-D-ribitylamino)uracil phosphatase: yigB (PG915_01310).
(5) New starting compound: D-Ribulose 5-phosphate => L-3,4-Dihydroxybutan-2-one 4-phosphate. D-Ribulose 5-phosphate <=> L-3,4-Dihydroxybutan-2-one 4-phosphate + Formate (R07281, EC 4.1.99.12). Catalysed by 3,4-dihydroxy 2-butanone 4-phosphate synthase: ribB (PG915_03945); 3,4-dihydroxy 2-butanone 4-phosphate synthase / GTP cyclohydrolase II: ribBA.
(6) 5-Amino-6-(1-D-ribitylamino)uracil + L-3,4-Dihydroxybutan-2-one 4-phosphate => 6,7-Dimethyl-8-(D-ribityl)lumazine. 5-Amino-6-(1-D-ribitylamino)uracil + L-3,4-Dihydroxybutan-2-one 4-phosphate <=> 6,7-Dimethyl-8-(D-ribityl)lumazine + 2 H2O + Orthophosphate (R04457, EC 2.5.1.78). Catalysed by 6,7-dimethyl-8-ribityllumazine synthase: ribE (PG915_12390).
(7) 6,7-Dimethyl-8-(D-ribityl)lumazine => Riboflavin. 2 6,7-Dimethyl-8-(D-ribityl)lumazine <=> Riboflavin + 5-Amino-6-(1-D-ribitylamino)uracil (R00066, EC 2.5.1.9). Catalysed by riboflavin synthase: PG915_06655, PG915_12400.
(8) Riboflavin => FMN. ATP + Riboflavin <=> ADP + FMN (R00549, EC 2.7.1.26). Catalysed by riboflavin kinase / FMN adenylyltransferase: ribF (PG915_13585).
(9) FMN => FAD. ATP + FMN <=> Diphosphate + FAD (R00161, EC 2.7.7.2). Catalysed by riboflavin kinase / FMN adenylyltransferase: ribF.

[Menaquinone biosynthesis, chorismate (+ polyprenyl-PP) => menaquinol (module M00116, complete in this genome)]
(1) Chorismate <=> Isochorismate (R01717, EC 5.4.4.2). Catalysed by menaquinone-specific isochorismate synthase: PG915_05080.
(2) Isochorismate => 2-Succinyl-5-enolpyruvyl-6-hydroxy-3-cyclohexene-1-carboxylate. Isochorismate + 2-Oxoglutarate <=> 2-Succinyl-5-enolpyruvyl-6-hydroxy-3-cyclohexene-1-carboxylate + CO2 (R08165, EC 2.2.1.9). Catalysed by 2-succinyl-5-enolpyruvyl-6-hydroxy-3-cyclohexene-1-carboxylate synthase: menD (PG915_05085).
(3) 2-Succinyl-5-enolpyruvyl-6-hydroxy-3-cyclohexene-1-carboxylate => (1R,6R)-6-Hydroxy-2-succinylcyclohexa-2,4-diene-1-carboxylate. 2-Succinyl-5-enolpyruvyl-6-hydroxy-3-cyclohexene-1-carboxylate <=> (1R,6R)-6-Hydroxy-2-succinylcyclohexa-2,4-diene-1-carboxylate + Pyruvate (R08166, EC 4.2.99.20). Catalysed by 2-succinyl-6-hydroxy-2,4-cyclohexadiene-1-carboxylate synthase: menH (PG915_05090).
(4) (1R,6R)-6-Hydroxy-2-succinylcyclohexa-2,4-diene-1-carboxylate => 2-Succinylbenzoate. 2-Succinylbenzoate + H2O <=> (1R,6R)-6-Hydroxy-2-succinylcyclohexa-2,4-diene-1-carboxylate (R04031, EC 4.2.1.113). Catalysed by o-succinylbenzoate synthase: menC (PG915_05100).
(5) 2-Succinylbenzoate => 2-Succinylbenzoyl-CoA. ATP + 2-Succinylbenzoate + CoA <=> AMP + Diphosphate + 2-Succinylbenzoyl-CoA (R04030, EC 6.2.1.26). Catalysed by o-succinylbenzoate---CoA ligase: menE (PG915_05105).
(6) 2-Succinylbenzoyl-CoA => 1,4-Dihydroxy-2-naphthoyl-CoA. 2-Succinylbenzoyl-CoA <=> 1,4-Dihydroxy-2-naphthoyl-CoA + H2O (R07263, EC 4.1.3.36). Catalysed by naphthoate synthase: menB (PG915_05095).
(7) 1,4-Dihydroxy-2-naphthoyl-CoA => 1,4-Dihydroxy-2-naphthoate. 1,4-Dihydroxy-2-naphthoyl-CoA + H2O <=> 1,4-Dihydroxy-2-naphthoate + CoA (R07262, EC 3.1.2.28). Catalysed by 1,4-dihydroxy-2-naphthoyl-CoA hydrolase: PG915_23565.
(8) 1,4-Dihydroxy-2-naphthoate + all-trans-Polyprenyl diphosphate => Demethylmenaquinol. all-trans-Polyprenyl diphosphate + 1,4-Dihydroxy-2-naphthoate <=> Demethylmenaquinol + Diphosphate + CO2 (R10757, EC 2.5.1.74). Catalysed by 1,4-dihydroxy-2-naphthoate polyprenyltransferase: PG915_02180.
(9) Demethylmenaquinol => Menaquinol. Demethylmenaquinol + S-Adenosyl-L-methionine <=> Menaquinol + S-Adenosyl-L-homocysteine (R09736, EC 2.1.1.163). Catalysed by demethylmenaquinone methyltransferase / 2-methoxy-6-polyprenyl-1,4-benzoquinol methylase: ubiE (PG915_00145).

[Ubiquinone biosynthesis, prokaryotes, chorismate (+ polyprenyl-PP) => ubiquinol (module M00117, complete in this genome)]
(1) Chorismate <=> 4-Hydroxybenzoate. 4-Hydroxybenzoate + Pyruvate <=> Chorismate (R01302, EC 4.1.3.40). Catalysed by chorismate lyase: PG915_01425.
(2) 4-Hydroxybenzoate + all-trans-Polyprenyl diphosphate => 4-Hydroxy-3-polyprenylbenzoate. all-trans-Polyprenyl diphosphate + 4-Hydroxybenzoate <=> 4-Hydroxy-3-polyprenylbenzoate + Diphosphate (R05000, EC 2.5.1.39). Catalysed by 4-hydroxybenzoate polyprenyltransferase: ubiA (PG915_01430).
(3) 4-Hydroxy-3-polyprenylbenzoate => 2-Polyprenylphenol. 2-Polyprenylphenol + CO2 <=> 4-Hydroxy-3-polyprenylbenzoate (R04985, EC 4.1.1.98). Catalysed by 4-hydroxy-3-polyprenylbenzoate decarboxylase: ubiD (PG915_01205); flavin prenyltransferase: PG915_15100.
(4) 2-Polyprenylphenol => 2-Polyprenyl-6-hydroxyphenol. 2-Polyprenylphenol + NADPH + H+ + Oxygen <=> 2-Polyprenyl-6-hydroxyphenol + NADP+ + H2O (R08768, EC 1.14.13.240). Catalysed by 2-polyprenylphenol 6-hydroxylase: PG915_14445.
(5) 2-Polyprenyl-6-hydroxyphenol => 2-Polyprenyl-6-methoxyphenol. 2-Polyprenyl-6-hydroxyphenol + S-Adenosyl-L-methionine <=> 2-Polyprenyl-6-methoxyphenol + S-Adenosyl-L-homocysteine (R08769, EC 2.1.1.222). Catalysed by 2-polyprenyl-6-hydroxyphenyl methylase / 3-demethylubiquinone-9 3-methyltransferase: ubiG (PG915_06990).
(6) 2-Polyprenyl-6-methoxyphenol => 2-Methoxy-6-all-trans-polyprenyl-1,4-benzoquinol. 2-Polyprenyl-6-methoxyphenol + Oxygen <=> 2-Methoxy-6-all-trans-polyprenyl-1,4-benzoquinol + H2O (R12658, EC 1.14.13.-). Catalysed by 2-octaprenyl-6-methoxyphenol hydroxylase: ubiH (PG915_14450).
(7) 2-Methoxy-6-all-trans-polyprenyl-1,4-benzoquinol => 5-Methoxy-2-methyl-3-(all-trans-polyprenyl)benzene-1,4-diol. S-Adenosyl-L-methionine + 2-Methoxy-6-all-trans-polyprenyl-1,4-benzoquinol <=> S-Adenosyl-L-homocysteine + 5-Methoxy-2-methyl-3-(all-trans-polyprenyl)benzene-1,4-diol (R09737, EC 2.1.1.201). Catalysed by demethylmenaquinone methyltransferase / 2-methoxy-6-polyprenyl-1,4-benzoquinol methylase: ubiE.
(8) 5-Methoxy-2-methyl-3-(all-trans-polyprenyl)benzene-1,4-diol => 3-Demethylubiquinol. 5-Methoxy-2-methyl-3-(all-trans-polyprenyl)benzene-1,4-diol + Reduced acceptor + Oxygen <=> 3-Demethylubiquinol + Acceptor + H2O (R12067, EC 1.14.99.60). Catalysed by 3-demethoxyubiquinol 3-hydroxylase: PG915_04695.
(9) 3-Demethylubiquinol => Ubiquinol. S-Adenosyl-L-methionine + 3-Demethylubiquinol <=> S-Adenosyl-L-homocysteine + Ubiquinol (R12657, EC 2.1.1.64). Catalysed by 2-polyprenyl-6-hydroxyphenyl methylase / 3-demethylubiquinone-9 3-methyltransferase: ubiG.

[Thiamine biosynthesis, prokaryotes, AIR (+ DXP/tyrosine) => TMP/TPP (module M00127, complete in this genome)]
(1) Sulfur-carrier protein => Adenylyl-[sulfur-carrier protein]. Sulfur-carrier protein + ATP <=> Adenylyl-[sulfur-carrier protein] + Diphosphate (R07459, EC 2.7.7.73). Catalysed by sulfur carrier protein ThiS adenylyltransferase: PG915_01085.
(2) Adenylyl-[sulfur-carrier protein] => Thiocarboxy-[sulfur-carrier protein]. [Enzyme]-S-sulfanylcysteine + Adenylyl-[sulfur-carrier protein] + Reduced acceptor <=> AMP + Thiocarboxy-[sulfur-carrier protein] + [Enzyme]-cysteine + Acceptor (R07461, EC 2.8.1.4). Catalysed by tRNA uracil 4-sulfurtransferase: thiI (PG915_12910).
(3) New starting compound: L-Tyrosine => Iminoglycine. L-Tyrosine + S-Adenosyl-L-methionine + Reduced acceptor <=> Iminoglycine + 4-Cresol + 5'-Deoxyadenosine + L-Methionine + Acceptor (R10246, EC 4.1.99.19). Catalysed by 2-iminoacetate synthase: thiH (PG915_01100).
(4) 1-Deoxy-D-xylulose 5-phosphate + Iminoglycine + Thiocarboxy-[sulfur-carrier protein] => 2-[(2R,5Z)-2-Carboxy-4-methylthiazol-5(2H)-ylidene]ethyl phosphate. 1-Deoxy-D-xylulose 5-phosphate + Iminoglycine + Thiocarboxy-[sulfur-carrier protein] <=> 2-[(2R,5Z)-2-Carboxy-4-methylthiazol-5(2H)-ylidene]ethyl phosphate + Sulfur-carrier protein + 2 H2O (R10247, EC 2.8.1.10). Catalysed by thiazole synthase: PG915_01095.
(5) 2-[(2R,5Z)-2-Carboxy-4-methylthiazol-5(2H)-ylidene]ethyl phosphate => 2-(2-Carboxy-4-methylthiazol-5-yl)ethyl phosphate. Reaction R09977. No gene is listed for this step.
(6) New starting compound: Aminoimidazole ribotide => 4-Amino-2-methyl-5-(phosphooxymethyl)pyrimidine. Aminoimidazole ribotide + S-Adenosyl-L-methionine <=> 4-Amino-2-methyl-5-(phosphooxymethyl)pyrimidine + 5'-Deoxyadenosine + L-Methionine + Formate + CO (R03472, EC 4.1.99.17). Catalysed by phosphomethylpyrimidine synthase: thiC (PG915_01075).
(7) 4-Amino-2-methyl-5-(phosphooxymethyl)pyrimidine => 4-Amino-5-hydroxymethyl-2-methylpyrimidine diphosphate. ATP + 4-Amino-2-methyl-5-(phosphooxymethyl)pyrimidine <=> ADP + 4-Amino-5-hydroxymethyl-2-methylpyrimidine diphosphate (R04509, EC 2.7.4.7). Catalysed by hydroxymethylpyrimidine/phosphomethylpyrimidine kinase: thiD (PG915_03935).
(8) 4-Amino-5-hydroxymethyl-2-methylpyrimidine diphosphate + 2-(2-Carboxy-4-methylthiazol-5-yl)ethyl phosphate => Thiamin monophosphate. 4-Amino-5-hydroxymethyl-2-methylpyrimidine diphosphate + 2-(2-Carboxy-4-methylthiazol-5-yl)ethyl phosphate <=> Thiamin monophosphate + Diphosphate + CO2 (R10712, EC 2.5.1.3). Catalysed by thiamine-phosphate pyrophosphorylase: PG915_01080, thiE (PG915_20200).
(9) Thiamin monophosphate => Thiamin diphosphate. ATP + Thiamin monophosphate <=> ADP + Thiamin diphosphate (R00617, EC 2.7.4.16). Catalysed by thiamine-monophosphate kinase: thiL (PG915_12380).

[Ubiquinone biosynthesis, O2-independent, prokaryotes, chorismate (+ polyprenyl-PP) => ubiquinol (module M00989, complete in this genome)]
(1) Chorismate <=> 4-Hydroxybenzoate. Reaction R01302 (PG915_01425), as in step 1 of module M00117.
(2) 4-Hydroxybenzoate + all-trans-Polyprenyl diphosphate => 4-Hydroxy-3-polyprenylbenzoate. Reaction R05000 (ubiA), as in step 2 of module M00117.
(3) 4-Hydroxy-3-polyprenylbenzoate => 2-Polyprenylphenol. Reaction R04985 (ubiD, PG915_15100), as in step 3 of module M00117.
(4) 2-Polyprenylphenol => 2-Polyprenyl-6-hydroxyphenol. 2-Polyprenylphenol + Prephenate + Acceptor <=> 2-Polyprenyl-6-hydroxyphenol + Phenylpyruvate + CO2 + Reduced acceptor (R13439, EC 1.97.1.15). Catalysed by 2-(all-trans-polyprenyl)phenol 6-hydroxylase (prephenate) UbiU: PG915_13445; 2-(all-trans-polyprenyl)phenol 6-hydroxylase (prephenate) UbiV: PG915_13450.
(5) 2-Polyprenyl-6-hydroxyphenol => 2-Polyprenyl-6-methoxyphenol. Reaction R08769 (ubiG), as in step 5 of module M00117.
(6) 2-Polyprenyl-6-methoxyphenol => 2-Methoxy-6-all-trans-polyprenyl-1,4-benzoquinol. 2-Polyprenyl-6-methoxyphenol + Prephenate + Acceptor <=> 2-Methoxy-6-all-trans-polyprenyl-1,4-benzoquinol + Phenylpyruvate + CO2 + Reduced acceptor (R13440, EC 1.97.1.15). Catalysed by 2-(all-trans-polyprenyl)phenol 6-hydroxylase (prephenate) UbiU: PG915_13445; 2-(all-trans-polyprenyl)phenol 6-hydroxylase (prephenate) UbiV: PG915_13450.
(7) 2-Methoxy-6-all-trans-polyprenyl-1,4-benzoquinol => 5-Methoxy-2-methyl-3-(all-trans-polyprenyl)benzene-1,4-diol. Reaction R09737 (ubiE), as in step 7 of module M00117.
(8) 5-Methoxy-2-methyl-3-(all-trans-polyprenyl)benzene-1,4-diol => 3-Demethylubiquinol. 5-Methoxy-2-methyl-3-(all-trans-polyprenyl)benzene-1,4-diol + Prephenate + Acceptor <=> 3-Demethylubiquinol + Phenylpyruvate + CO2 + Reduced acceptor (R13441, EC 1.97.1.15). Catalysed by 2-(all-trans-polyprenyl)phenol 6-hydroxylase (prephenate) UbiU: PG915_13445; 2-(all-trans-polyprenyl)phenol 6-hydroxylase (prephenate) UbiV: PG915_13450.
(9) 3-Demethylubiquinol => Ubiquinol. Reaction R12657 (ubiG), as in step 9 of module M00117.

[Pyridoxal phosphate biosynthesis, erythrose-4P => pyridoxal-P (module M00124, complete in this genome)]
(1) D-Erythrose 4-phosphate <=> 4-Phospho-D-erythronate. D-Erythrose 4-phosphate + NAD+ + H2O <=> 4-Phospho-D-erythronate + NADH + H+ (R01825, EC 1.2.1.72). Catalysed by D-erythrose 4-phosphate dehydrogenase: epd (PG915_14520).
(2) 4-Phospho-D-erythronate <=> 2-Oxo-3-hydroxy-4-phosphobutanoate. 4-Phospho-D-erythronate + NAD+ <=> 2-Oxo-3-hydroxy-4-phosphobutanoate + NADH + H+ (R04210, EC 1.1.1.290). Catalysed by erythronate-4-phosphate dehydrogenase: PG915_05940.
(3) 2-Oxo-3-hydroxy-4-phosphobutanoate <=> O-Phospho-4-hydroxy-L-threonine. O-Phospho-4-hydroxy-L-threonine + 2-Oxoglutarate <=> 2-Oxo-3-hydroxy-4-phosphobutanoate + L-Glutamate (R05085, EC 2.6.1.52). Catalysed by phosphoserine aminotransferase: serC (PG915_07735), PG915_09630.
(4) O-Phospho-4-hydroxy-L-threonine => 2-Amino-3-oxo-4-phosphonooxybutyrate. O-Phospho-4-hydroxy-L-threonine + NAD+ <=> 2-Amino-3-oxo-4-phosphonooxybutyrate + NADH + H+ (R05681, EC 1.1.1.262). Catalysed by 4-hydroxythreonine-4-phosphate dehydrogenase: pdxA (PG915_13910).
(5) 2-Amino-3-oxo-4-phosphonooxybutyrate => 3-Amino-2-oxopropyl phosphate. 2-Amino-3-oxo-4-phosphonooxybutyrate <=> 3-Amino-2-oxopropyl phosphate + CO2 (R07406, EC 1.1.1.262). Catalysed by 4-hydroxythreonine-4-phosphate dehydrogenase: pdxA.
(6) 3-Amino-2-oxopropyl phosphate => Pyridoxine phosphate. 3-Amino-2-oxopropyl phosphate + 1-Deoxy-D-xylulose 5-phosphate <=> Pyridoxine phosphate + Orthophosphate + 2 H2O (R05838, EC 2.6.99.2). Catalysed by pyridoxine 5-phosphate synthase: pdxJ (PG915_14365).
(7) Pyridoxine phosphate => Pyridoxal phosphate. Pyridoxine phosphate + Oxygen <=> Hydrogen peroxide + Pyridoxal phosphate (R00278, EC 1.4.3.5). Catalysed by pyridoxamine 5'-phosphate oxidase: pdxH (PG915_19440).

[De novo pyrimidine biosynthesis, glutamine (+ PRPP) => UMP (module M00051, complete in this genome)]
(1) L-Glutamine => Carbamoyl phosphate. 2 ATP + L-Glutamine + HCO3- + H2O <=> 2 ADP + Orthophosphate + L-Glutamate + Carbamoyl phosphate (R00575, EC 6.3.5.5). Catalysed by carbamoyl-phosphate synthase large subunit: carB (PG915_03340); carbamoyl-phosphate synthase small subunit: carA (PG915_03335).
(2) Carbamoyl phosphate => N-Carbamoyl-L-aspartate. Carbamoyl phosphate + L-Aspartate <=> Orthophosphate + N-Carbamoyl-L-aspartate (R01397, EC 2.1.3.2). Catalysed by aspartate carbamoyltransferase catalytic subunit: pyrB (PG915_14710); aspartate carbamoyltransferase regulatory subunit: pyrI (PG915_14715).
(3) N-Carbamoyl-L-aspartate => (S)-Dihydroorotate. (S)-Dihydroorotate + H2O <=> N-Carbamoyl-L-aspartate (R01993, EC 3.5.2.3). Catalysed by dihydroorotase: PG915_05835, pyrC (PG915_17065).
(4) (S)-Dihydroorotate => Orotate. (S)-Dihydroorotate + Quinone <=> Orotate + Hydroquinone (R01868, EC 1.3.5.2). Catalysed by dihydroorotate dehydrogenase: pyrD (PG915_08630).
(5) Orotate + 5-Phospho-alpha-D-ribose 1-diphosphate => Orotidine 5'-phosphate. Orotidine 5'-phosphate + Diphosphate <=> Orotate + 5-Phospho-alpha-D-ribose 1-diphosphate (R01870, EC 2.4.2.10). Catalysed by orotate phosphoribosyltransferase: pyrE (PG915_01730).
(6) Orotidine 5'-phosphate => UMP. Orotidine 5'-phosphate <=> UMP + CO2 (R00965, EC 4.1.1.23). Catalysed by orotidine-5'-phosphate decarboxylase: pyrF (PG915_06115).

[Pyrimidine ribonucleotide biosynthesis, UMP => UDP/UTP,CDP/CTP (module M00052, complete in this genome)]
(1) UMP <=> UDP. ATP + UMP <=> ADP + UDP (R00158, EC 2.7.4.22). Catalysed by uridylate kinase: pyrH (PG915_04260).
(2) UDP <=> UTP. ATP + UDP <=> ADP + UTP (R00156, EC 2.7.4.6). Catalysed by nucleoside-diphosphate kinase: ndk (PG915_03830).
(3) UTP => CTP. ATP + UTP + Ammonia <=> ADP + Orthophosphate + CTP (R00571, EC 6.3.4.2). Catalysed by CTP synthase: PG915_14335. Alternatively: ATP + UTP + L-Glutamine + H2O <=> ADP + Orthophosphate + CTP + L-Glutamate (R00573, EC 6.3.4.2). Catalysed by CTP synthase: PG915_14335.
(4) CTP <=> CDP. ATP + CDP <=> ADP + CTP (R00570, EC 2.7.4.6). Catalysed by nucleoside-diphosphate kinase: ndk.

[NAD biosynthesis, aspartate => quinolinate => NAD (module M00115, complete in this genome)]
(1) L-Aspartate => Iminoaspartate. L-Aspartate + Oxygen <=> Iminoaspartate + Hydrogen peroxide (R00481, EC 1.4.3.16). Catalysed by L-aspartate oxidase: nadB (PG915_14415).
(2) Iminoaspartate => Quinolinate. Quinolinate + 2 H2O + Orthophosphate <=> Iminoaspartate + Glycerone phosphate (R04292, EC 2.5.1.72). Catalysed by quinolinate synthase: nadA (PG915_10800).
